Glutamate metabolism in an organism or community that the file does not name
Subsystem of SsalmonicidaATCC50377 (maureencarey/paradigm), a genome-scale metabolic model of an organism or community that the file does not name. It holds 5 reactions and 4 genes.
The model file names no subsystems; reactions are grouped by the subsystem or pathway that their identifiers have in BiGG, VMH, KEGG or MetaCyc, so a group may be only a fragment of its pathway.

1. Glutamate synthase (NADPH) (GLUSy), EC 1.4.1.13
   2-Oxoglutarate + L-Glutamine + H+ + Nicotinamide adenine dinucleotide phosphate - reduced -> 2 L-Glutamate + Nicotinamide adenine dinucleotide phosphate  (cytoplasm)
   Genes: SS50377_19044-t26_1-p1 or SS50377_15333-t26_1-p1 or SS50377_17234
   Rhea 15502, 15503; KEGG R00114; MetaNetX MNXR100291

2. Glutamate dehydrogenase  NAD (GLUDxi), EC 1.4.1.3, 1.4.1.2, 1.4.1.4
   L-Glutamate + H2O + Nicotinamide adenine dinucleotide -> 2-Oxoglutarate + H+ + Nicotinamide adenine dinucleotide - reduced + Ammonium  (cytoplasm)
   Genes: SS50377_18177-t26_1-p1
   Rhea 15136, 15134; KEGG R00243; MetaNetX MNXR100085

3. GLUS F420 (GLUS_F420)
   2-Oxoglutarate + Coenzyme ferredoxin 420-2 (reduced) + L-Glutamine -> Coenzyme ferredoxin 420-2 (oxidized) + 2 L-Glutamate  (cytoplasm)
   Genes: SS50377_19044-t26_1-p1
   MetaNetX MNXR100290

4. Glutamate dehydrogenase (NADP) (GLUDy), EC 1.4.1.4, 1.4.1.3, 1.4.1.13
   L-Glutamate + H2O + Nicotinamide adenine dinucleotide phosphate -> 2-Oxoglutarate + H+ + Nicotinamide adenine dinucleotide phosphate - reduced + Ammonium  (cytoplasm)
   Genes: SS50377_18177-t26_1-p1
   Rhea 11615, 11613; KEGG R00248; MetaNetX MNXR100086

5. Glutamate synthase  NADH2 (GLUSx), EC 1.4.1.14
   2-Oxoglutarate + L-Glutamine + H+ + Nicotinamide adenine dinucleotide - reduced -> 2 L-Glutamate + Nicotinamide adenine dinucleotide  (cytoplasm)
   Rhea 13754, 13755; KEGG R00093; MetaNetX MNXR100289